Lactobacillus rhamnosus strain Lrh1 (Tjmoutinho/Lactobacillus): Ubiquinone and other terpenoid-quinone biosynthesis
Organism: Lacticaseibacillus rhamnosus
7 reactions and 7 genes.
The model file names no subsystems; reactions are grouped by the subsystem or pathway that their identifiers have in BiGG, VMH, KEGG or MetaCyc, so a group may be only a fragment of its pathway.

- 2-Oxoglutarate + L-Tyrosine <=> L-Glutamate + p-hydroxyphenylpyruvate in the cytosol. L-Tyrosine:2-oxoglutarate aminotransferase (EC 2.6.1.1, 2.6.1.5, 2.6.1.57), encoded by (47715_._149_._peg_._3022 or 47715_._149_._peg_._954) or (47715_._149_._peg_._2089 or 47715_._149_._peg_._912) or (47715_._149_._peg_._1142 or 47715_._149_._peg_._1220 or 47715_._149_._peg_._886).
- S-Adenosyl-L-methionine + 2-Octaprenyl-6-hydroxyphenol => S-Adenosyl-homocysteine + H+ + 2-Octaprenyl-6-methoxyphenol in the cytosol. S-adenosyl-L-methionine:3-(all-trans-octaprenyl)benzene-1,2-diol 2-O-methyltransferase (EC 2.1.1.222), no gene assigned.
- S-Adenosyl-L-methionine + 2-Octaprenyl-6-methoxy-1,4-benzoquinone => S-Adenosyl-homocysteine + H+ + 2-Octaprenyl-3-methyl-6-methoxy-1,4-benzoquinone in the cytosol. rxn03397_c (EC 2.1.1.201), no gene assigned.
- NADPH + O2 + H+ + 2-Octaprenyl-3-methyl-6-methoxy-1,4-benzoquinone => H2O + NADP + 2-Octaprenyl-3-methyl-5-hydroxy-6-methoxy-1,4-benzoquinone in the cytosol. 2-Octaprenyl-3-methyl-6-methoxy-1,4-benzoquinone ,NADPH2:oxygen oxidoreductase (EC 1.14.13.-), no gene assigned.
- S-Adenosyl-L-methionine + 2-Octaprenyl-3-methyl-5-hydroxy-6-methoxy-1,4-benzoquinone => S-Adenosyl-homocysteine + H+ + Ubiquinone-8 in the cytosol. 3-demethylubiquinone-9 3-o-methyltransferase (EC 2.1.1.64), no gene assigned.
- 4-Hydroxybenzoate + Farnesylfarnesylgeraniol => PPi + H+ + 3-Octaprenyl-4-hydroxybenzoate in the cytosol. all-trans-octaprenyl-diphosphate:4-hydroxybenzoate 3-octaprenyltransferase (EC 2.5.1.-, 2.5.1.39), no gene assigned.
- H+ + 3-Octaprenyl-4-hydroxybenzoate => CO2 + 2-Octaprenylphenol in the cytosol. 3-octaprenyl-4-hydroxybenzoate carboxy-lyase (EC 4.1.1.-), no gene assigned.

Genes: 47715_._149_._peg_._3022, 47715_._149_._peg_._954, 47715_._149_._peg_._2089, 47715_._149_._peg_._912, 47715_._149_._peg_._1142, 47715_._149_._peg_._1220, 47715_._149_._peg_._886